1965587.0 (lanl/friendlyNets): biotin biosynthesis I
Organism: Anaeromassilibacillus sp. An200
7 reactions and 4 genes.
The model file names no subsystems; reactions are grouped by the subsystem or pathway that their identifiers have in BiGG, VMH, KEGG or MetaCyc, so a group may be only a fragment of its pathway.

1. 3-oxo-glutaryl-[acp] methyl ester synthase (rxn47768_c0)
   Malonyl-acp-methyl-ester + Malonyl-acyl-carrierprotein- <-> CO2 + ACP + 3-Ketoglutaryl-ACP-methyl-ester  (cytosol)
   Genes: WP_087240774.1

2. 3-oxo-glutaryl-[acp] methyl ester reductase (rxn21857_c0), EC 1.1.1.100
   3-Ketoglutaryl-ACP-methyl-ester + NADPH + H+ <-> 3-Hydroxyglutaryl-ACP-methyl-ester + NADP  (cytosol)
   Genes: WP_087240776.1

3. RXN-11477 (rxn21858_c0), EC 4.2.1.59
   3-Hydroxyglutaryl-ACP-methyl-ester -> Enoylglutaryl-ACP-methyl-esters + H2O  (cytosol)
   Genes: WP_087240770.1

4. RXN-11478 (rxn21859_c0), EC 1.3.1.10
   NADPH + H+ + Enoylglutaryl-ACP-methyl-esters -> Glutaryl-ACP-methyl-esters + NADP  (cytosol)

5. rxn46124_c0
   NAD + Glutaryl-ACP-methyl-esters -> NADH + H+ + Enoylglutaryl-ACP-methyl-esters  (cytosol)

6. 3-oxo-pimeloyl-[acp] methyl ester reductase (rxn21861_c0), EC 1.1.1.100
   3-Ketopimeloyl-ACP-methyl-esters + NADPH + H+ <-> NADP + 3-hydroxypimeloyl-ACP-methyl-esters  (cytosol)
   Genes: WP_087241237.1 or WP_087240776.1

7. RXN-11481 (rxn21862_c0), EC 4.2.1.59
   3-hydroxypimeloyl-ACP-methyl-esters -> Enoylpimeloyl-ACP-methyl-esters + H2O  (cytosol)
   Genes: WP_087240770.1

Genes: WP_087240776.1, WP_087240770.1, WP_087240774.1, WP_087241237.1